One subsystem of Path2Models BMID000000141804, a genome-scale metabolic model of Sulfurimonas autotrophica (strain ATCC BAA-671 / DSM 16294 / JCM 11897 / OK10): 7 reactions and 20 genes.
The model assigns no subsystems; reactions are grouped by the KEGG pathway of their KEGG reaction, so a group may be only a fragment of its pathway. Arrows are two-way because the pipeline did not curate directions.

1. L-Glutamine amidohydrolase, EC 1.4.1.13, 1.4.7.1, 3.5.1.2, 3.5.1.38, 4.3.3.6, 6.3.5.4, 6.3.5.5
   H2O + L-glutamine zwitterion ⇌ NH4(+) + L-glutamate  (intracellular)
   Genes: Saut_0377 or Saut_1878 or MetaCyc_GH0V_1131_MONOMER or MetaCyc_GH0V_1516_MONOMER or MetaCyc_GH0V_2121_MONOMER or MetaCyc_GH0V_118_MONOMER or MetaCyc_GH0V_388_MONOMER or MetaCyc_GH0V_1082_MONOMER or MetaCyc_GH0V_1083_MONOMER or MetaCyc_GH0V_1878_MONOMER or MetaCyc_GH0V_2014_MONOMER
   KEGG R00256

2. L-Glutamate:NADP+ oxidoreductase (deaminating), EC 1.4.1.13, 1.4.1.2, 1.4.1.3, 1.4.1.4
   H2O + NADP(+) + L-glutamate ⇌ H(+) + NH4(+) + 2-oxoglutarate + NADPH  (intracellular)
   Genes: Saut_1531 or Saut_1049 or Saut_1050 or Saut_1095 or MetaCyc_GH0V_1082_MONOMER or MetaCyc_GH0V_1083_MONOMER or MetaCyc_GH0V_1567_MONOMER or MetaCyc_GH0V_1878_MONOMER
   KEGG R00248

3. L-glutamate:NAD+ oxidoreductase (deaminating), EC 1.4.1.2, 1.4.1.3, 1.4.1.4
   H2O + NAD(+) + L-glutamate ⇌ H(+) + NADH(2-) + NH4(+) + 2-oxoglutarate  (intracellular)
   Genes: Saut_1531 or Saut_1049 or Saut_1050 or Saut_1095
   KEGG R00243

4. D-Glutamine amidohydrolase, EC 3.5.1.2, 3.5.1.35, 3.5.1.38
   NH4(+) + D-glutamate ⇌ D-glutamine + H2O  (intracellular)
   Genes: Saut_0377
   KEGG R01579

5. glutamate racemase, EC 5.1.1.3
   L-glutamate ⇌ D-glutamate  (intracellular)
   KEGG R00260

6. UDP-N-acetylmuramoyl-L-alanine:D-glutamate ligase(ADP-forming), EC 6.3.2.9
   H(+) + ADP + phosphate + UDP-N-acetylmuramoyl-L-alanyl-D-glutamate(4-) ⇌ UDP-N-acetylmuramoyl-L-alaninate(3-) + ATP + D-glutamate  (intracellular)
   Genes: Saut_0607 or MetaCyc_GH0V_621_MONOMER
   KEGG R02783

7. UDP-N-acetylmuramate:L-alanine ligase (ADP-forming), EC 6.3.2.8
   H(+) + UDP-N-acetylmuramoyl-L-alaninate(3-) + ADP + phosphate ⇌ ATP + L-alanine zwitterion + UDP-N-acetyl-alpha-D-muramate  (intracellular)
   Genes: Saut_1450 or MetaCyc_GH0V_1485_MONOMER
   KEGG R03193

Subsystem: D-Glutamine and D-glutamate metabolism